Glycerophospholipid metabolism in Gardnerella vaginalis
Subsystem of 2702.177 (emmamglass/Gardnerella_Pangenome), a genome-scale metabolic model of Gardnerella vaginalis. It holds 6 reactions and 5 genes.
The model file names no subsystems; reactions are grouped by the subsystem or pathway that their identifiers have in BiGG, VMH, KEGG or MetaCyc, so a group may be only a fragment of its pathway.
Gene identifiers with a prefix, such as gva:HMPREF0424_0805, appear to be sequence matches in KEGG and can belong to other species.

reaction | equation | compartment | EC | gene rule | PMID
rxn06043_c: CTP:phosphatidate cytidyltransferase | CTP + 1,2-diacyl-sn-glycerol 3-phosphate <-> PPi + CDP-diacylglycerol | cytosol | 2.7.7.41 | gva:HMPREF0424_0805 | -
rxn06081_c: Cdp-Diacylglycerol:Phosphatidylglycerol 3-Phosphatidyltransferase | CDP-diacylglycerol + Phosphatidylglycerol <-> Cardiolipin + CMP + H+ | cytosol | 2.7.8.- | gva:HMPREF0424_0802 | -
rxn06045_c: CDPdiacylglycerol:sn-glycerol-3-phosphate 3-phosphatidyltransferase | Glycerol-3-phosphate + CDP-diacylglycerol <-> Phosphatidylglycerophosphate + CMP + H+ | cytosol | 2.7.8.5 | gva:HMPREF0424_1023 or gva:HMPREF0424_0840 | -
rxn37873_c: 1.1.1.8-RXN | NAD + Glycerol-3-phosphate <-> NADH + H+ + Glycerone-phosphate | cytosol | 1.1.1.8, 1.1.1.94 | gva:HMPREF0424_1234 | -
rxn31786_c: Glycerol-3-Phosphate Dehydrogenase (Nad(P)+)-(Nadp) | NADP + Glycerol-3-phosphate <-> NADPH + H+ + Glycerone-phosphate | cytosol | 1.1.1.94 | gva:HMPREF0424_1234 | -
rxn40163_c: 2,3-bis-(O-phytanyl)-sn-glycerol 1-phosphate:acceptor oxidoreductase | (2S)-2,3-bis{[(3R,7R,11R)-3,7,11,15-tetramethylhexadecyl]oxy}propyl phosphate + A <-> 2,3-Bis-O-(geranylgeranyl)glycerol 1-phosphate + AH2 | cytosol | 1.3.99.34 | - | -

Genes: gva:HMPREF0424_0802, gva:HMPREF0424_1023, gva:HMPREF0424_0840, gva:HMPREF0424_0805, gva:HMPREF0424_1234